Galactose metabolism in Listeria monocytogenes Finland 1998
Subsystem of Path2Models BMID000000142673, a genome-scale metabolic model of Listeria monocytogenes Finland 1998. It holds 12 reactions and 18 genes.
The model assigns no subsystems; reactions are grouped by the KEGG pathway of their KEGG reaction, so a group may be only a fragment of its pathway. Arrows are two-way because the pipeline did not curate directions.

1. alpha-D-Glucose 1-phosphate 1,6-phosphomutase (MNXR34277_i), EC 5.4.2.10, 5.4.2.2, 5.4.2.5, 5.4.2.6, 5.4.2.8
   alpha-D-glucose 6-phosphate(2-) <-> alpha-D-glucose 1-phosphate(2-)  (intracellular)
   Genes: LMLG_1823

2. UTP:alpha-D-glucose-1-phosphate uridylyltransferase (MNXR37123_i), EC 2.7.7.9
   H(+) + diphosphate(3-) + UDP-D-glucose(2-) <-> H(+) + UTP (3-) + alpha-D-glucose 1-phosphate(2-)  (intracellular)
   Genes: LMLG_2307

3. UTP:D-Tagatose 6-phosphate 1-phosphotransferase (MNXR59464_i), EC 2.7.1.11
   2 H(+) + D-tagatose 1,6-bisphosphate + UDP <-> UTP (3-) + D-tagatofuranose 6-phosphate(2-)  (intracellular)
   Genes: LMLG_1758

4. ATP:D-tagatose-6-phosphate 1-phosphotransferase (MNXR4173_i), EC 2.7.1.11, 2.7.1.144, 2.7.1.145, 2.7.1.56
   H(+) + D-tagatose 1,6-bisphosphate + ADP <-> ATP + D-tagatofuranose 6-phosphate(2-)  (intracellular)
   Genes: LMLG_1758

5. CTP:D-Tagatose 6-phosphate 1-phosphotransferase (MNXR59463_i), EC 2.7.1.11
   2 H(+) + D-tagatose 1,6-bisphosphate + CDP <-> CTP(3-) + D-tagatofuranose 6-phosphate(2-)  (intracellular)
   Genes: LMLG_1758

6. ITP:D-Tagatose 6-phosphate 1-phosphotransferase (MNXR59465_i), EC 2.7.1.11
   2 H(+) + D-tagatose 1,6-bisphosphate + IDP <-> ITP(3-) + D-tagatofuranose 6-phosphate(2-)  (intracellular)
   Genes: LMLG_1758

7. ATP:alpha-D-glucose 6-phosphotransferase (MNXR14890_i), EC 2.7.1.1, 2.7.1.2
   H(+) + alpha-D-glucose 6-phosphate(2-) + ADP <-> ATP + alpha-D-glucose  (intracellular)
   Genes: LMLG_1922

8. alpha-D-Glucose 6-phosphate phosphohydrolase (MNXR14892_i), EC 3.1.3.9
   H2O + alpha-D-glucose 6-phosphate(2-) <-> phosphate + alpha-D-glucose  (intracellular)
   Genes: LMLG_1922

9. Protein-N(pai)-phosphohistidine:sugar N(pai)-phosphotransferase (MNXR16200_i), EC 2.7.1.69
   2 H(+) + galactitol 1-phosphate + Protein histidine <-> galactitol + Protein N(pi)-phospho-L-histidine  (intracellular)
   Genes: LMLG_0329 or LMLG_0330 or LMLG_0331 or LMLG_1287 or LMLG_1288 or LMLG_1289 or LMLG_2440 or LMLG_2441 or LMLG_2445

10. D-tagatose 1,6-bisphosphate D-glyceraldehyde-3-phosphate-lyase (glycerone-phosphate-forming) (MNXR5031_i), EC 4.1.2.40
   D-tagatose 1,6-bisphosphate <-> D-glyceraldehyde 3-phosphate + glycerone phosphate  (intracellular)
   Genes: LMLG_2786

11. sucrose glucohydrolase (MNXR55928_i), EC 3.2.1.10, 3.2.1.20, 3.2.1.26, 3.2.1.48
   sucrose + H2O <-> beta-D-fructofuranose + D-glucopyranose  (intracellular)
   Genes: LMLG_2402 or LMLG_0799 or LMLG_2401

12. UDP-glucose 4-epimerase (MNXR55998_i), EC 5.1.3.2
   UDP-D-glucose(2-) <-> UDP-alpha-D-galactose  (intracellular)
   Genes: LMLG_1825